Pathway: Bacterial chemotaxis - Aeromonas salmonicida O23A
KEGG pathway aeo02030
Organism: Aeromonas salmonicida O23A (Prokaryotes > Bacteria > other Gammaproteobacteria > Aeromonas)
Derived from the reference map by orthology, which does not show that the pathway is active here.
Class: Cellular Processes > Cell motility

Chemotaxis is the process by which cells sense chemical gradients in their environment and then move towards more favorable conditions. In chemotaxis, events at the receptors control autophosphorylation of the CheA histidine kinase, and the phosphohistidine is the substrate for the response regulator CheY, which catalyzes the transfer of the phosphoryl group to a conserved aspartate. The resulting CheY-P can interact with the switch mechanism in the motor. This interaction causes a change in behavior, such as in direction or speed of rotation of flagella.

Interactions and regulation (reference wiring, genes placed by orthology):
O23A_p0576 [cheA]/O23A_p2569 [cheA] activates O23A_p0574 [cheY]/O23A_p2567 [cheY], O23A_p0577 [cheB]/O23A_p2575 [cheB] and O23A_p0001 [cheV] group (O23A_p0001 [cheV], O23A_p0701 [cheV], O23A_p2667 [cheV], O23A_p3186 [cheV]) by phosphorylation.
O23A_p0577 [cheB]/O23A_p2575 [cheB] activates and inhibits O23A_p0036 [mcp] group (O23A_p0036 [mcp], O23A_p0119 [mcp], O23A_p0279 [mcp], O23A_p0289 [mcp], O23A_p0352 [mcp], O23A_p0967 [mcp], O23A_p0998 [mcp], O23A_p1008 [mcp], O23A_p1120 [mcp], O23A_p1152 [mcp], O23A_p1454 [mcp], O23A_p1600 [mcp], O23A_p1848 [mcp], O23A_p1964 [mcp], O23A_p2079 [mcp], O23A_p2103 [mcp], O23A_p2345 [mcp], O23A_p2375 [mcp], O23A_p2475 [mcp], O23A_p2547 [mcp], O23A_p2566 [mcp], O23A_p2570 [mcp], O23A_p2572 [mcp], O23A_p2755 [mcp], O23A_p2836 [mcp], O23A_p2845 [mcp], O23A_p3039 [mcp], O23A_p3207 [mcp], O23A_p3300 [mcp], O23A_p3320 [mcp], O23A_p3892 [mcp], O23A_p3921 [mcp], O23A_p3938 [mcp], O23A_p4083 [mcp]) and O23A_p0929 [aer] group (O23A_p0929 [aer], O23A_p2389 [aer], O23A_p3007 [aer], O23A_p4432 [aer]) by demethylation.
O23A_p0929 [aer] group activates the complex of O23A_p0581 [cheW]/O23A_p0582 [cheW]/O23A_p2571 [cheW] + O23A_p0576 [cheA]/O23A_p2569 [cheA].
O23A_p0036 [mcp] group activates the complex of O23A_p0581 [cheW]/O23A_p0582 [cheW]/O23A_p2571 [cheW] + O23A_p0576 [cheA]/O23A_p2569 [cheA].
O23A_p0574 [cheY]/O23A_p2567 [cheY] acts indirectly on the complex of O23A_p0564 [fliN] + O23A_p0563 [fliM] + O23A_p0557 [fliG].
The complex of O23A_p0564 [fliN] + O23A_p0563 [fliM] + O23A_p0557 [fliG] acts indirectly on the complex of O23A_p0168 [motA]/O23A_p0578 [motA]/O23A_p1026 [motA] + O23A_p0169 [motB]/O23A_p0579 [motB]/O23A_p1025 [motB].
O23A_p2574 [cheD] activates O23A_p0036 [mcp] group and O23A_p0929 [aer] group.
O23A_p0702 [cheR]/O23A_p2573 [cheR] activates and inhibits O23A_p0036 [mcp] group and O23A_p0929 [aer] group by methylation.
O23A_p0575 [cheZ] inhibits O23A_p0574 [cheY]/O23A_p2567 [cheY] by dephosphorylation.
O23A_p4314 [cheX] inhibits O23A_p0574 [cheY]/O23A_p2567 [cheY] by dephosphorylation.
O23A_p0564 [fliN] inhibits O23A_p0574 [cheY]/O23A_p2567 [cheY] by dephosphorylation.
Maltose activates O23A_p1898 [malE].
D-Ribose activates O23A_p1363 [rbsB].
D-Galactose activates O23A_p3918 [mglB].

Genes:
O23A_p0036: Methyl-accepting chemotaxis transducer [K03406]
O23A_p0119: Methyl-accepting chemotaxis protein [K03406]
O23A_p0279: Methyl-accepting chemotaxis protein [K03406]
O23A_p0289: Methyl-accepting chemotaxis protein [K03406]
O23A_p0352: Methyl-accepting chemotaxis protein [K03406]
O23A_p0967: Methyl-accepting chemotaxis protein [K03406]
O23A_p0998: Methyl-accepting chemotaxis protein I [K03406]
O23A_p1008: methyl-accepting chemotaxis protein [K03406]
O23A_p1120: Methyl-accepting chemotaxis protein [K03406]
O23A_p1152: Methyl-accepting chemotaxis protein [K03406]
O23A_p1454: Methyl-accepting chemotaxis protein [K03406]
O23A_p1600: Methyl-accepting chemotaxis protein [K03406]
O23A_p1848: Methyl-accepting chemotaxis protein [K03406]
O23A_p1964: Methyl-accepting chemotaxis protein [K03406]
O23A_p2079: Methyl-accepting chemotaxis protein [K03406]
O23A_p2103: N-acetylglucosamine regulated methyl-accepting chemotaxis protein [K03406]
O23A_p2345: Methyl-accepting chemotaxis protein [K03406]
O23A_p2375: Methyl-accepting chemotaxis protein [K03406]
O23A_p2475: Methyl-accepting chemotaxis protein [K03406]
O23A_p2547: Methyl-accepting chemotaxis protein [K03406]
O23A_p2566: Methyl-accepting chemotaxis protein [K03406]
O23A_p2570: Methyl-accepting chemotaxis protein [K03406]
O23A_p2572: Methyl-accepting chemotaxis protein [K03406]
O23A_p2755: Methyl-accepting chemotaxis protein [K03406]
O23A_p2836: Methyl-accepting chemotaxis protein [K03406]
O23A_p2845: Methyl-accepting chemotaxis transducer [K03406]
O23A_p3039: Methyl-accepting chemotaxis protein [K03406]
O23A_p3207: Methyl-accepting chemotaxis protein [K03406]
O23A_p3300: N-acetylglucosamine regulated methyl-accepting chemotaxis protein [K03406]
O23A_p3320: Methyl-accepting chemotaxis protein [K03406]
O23A_p3892: Methyl-accepting chemotaxis protein [K03406]
O23A_p3921: Methyl-accepting chemotaxis-2 protein [K03406]
O23A_p3938: Methyl-accepting chemotaxis protein [K03406]
O23A_p4083: Methyl-accepting chemotaxis protein [K03406]
O23A_p0929: Methyl-accepting chemotaxis protein [K03776]
O23A_p2389: Methyl-accepting chemotaxis protein [K03776]
O23A_p3007: Aerotaxis sensor receptor protein [K03776]
O23A_p4432: Aerotaxis sensor receptor protein [K03776]
O23A_p1898: Maltose/maltodextrin ABC transporter substrate binding periplasmic protein MalE [K10108]
O23A_p1363: Ribose ABC transport system periplasmic ribose-binding protein RbsB [K10439]
O23A_p3918: Galactose/methyl galactoside ABC transport system D-galactose-binding periplasmic protein MglB [K10540]
O23A_p0576: Signal transduction histidine kinase CheA [K03407; EC 2.7.13.3]
O23A_p2569: Signal transduction histidine kinase CheA [K03407; EC 2.7.13.3]
O23A_p0581: CheW domain protein [K03408]
O23A_p0582: protein CheW [K03408]
O23A_p2571: protein CheW [K03408]
O23A_p0574: Chemotaxis regulator [K03413]
O23A_p2567: Chemotaxis regulator [K03413]
O23A_p0575: Chemotaxis response - phosphatase CheZ [K03414]
O23A_p4314: Chemotaxis protein CheX [K03409]
O23A_p0577: Chemotaxis response regulator protein-glutamate methylesterase CheB [K03412; EC 3.1.1.61, 3.5.1.44]
O23A_p2575: Chemotaxis response regulator protein-glutamate methylesterase CheB [K03412; EC 3.1.1.61, 3.5.1.44]
O23A_p0001: Chemotaxis protein CheV [K03415]
O23A_p0701: Chemotaxis protein CheV [K03415]
O23A_p2667: Chemotaxis protein CheV [K03415]
O23A_p3186: Chemotaxis protein CheV [K03415]
O23A_p2574: Chemotaxis protein CheD [K03411; EC 3.5.1.44]
O23A_p0702: Chemotaxis protein methyltransferase CheR [K00575; EC 2.1.1.80]
O23A_p2573: Chemotaxis protein methyltransferase CheR [K00575; EC 2.1.1.80]
O23A_p0557: Flagellar motor switch protein FliG [K02410]
O23A_p0563: Flagellar motor switch protein FliM [K02416]
O23A_p0564: Flagellar motor switch protein FliN [K02417]
O23A_p0168: Flagellar motor rotation protein MotA [K02556]
O23A_p0578: Flagellar motor rotation protein MotA [K02556]
O23A_p1026: Flagellar motor rotation protein MotA [K02556]
O23A_p0169: Flagellar motor rotation protein MotB [K02557]
O23A_p0579: Flagellar motor rotation protein MotB [K02557]
O23A_p1025: Flagellar motor rotation protein MotB [K02557]
